AGORA 1.03 Eubacterium biforme DSM 3989: Pentose phosphate pathway
Organism: Eubacterium biforme DSM 3989
12 reactions and 19 genes.

1. 2-dehydro-3-deoxy-D-gluconate-6-phosphate
   2-Dehydro-3-deoxy-D-gluconate 6-phosphate ⇌ Glyceraldehyde 3-phosphate + pyruvate  (cytosol)
   Genes: 518637.5.peg.1388 or 518637.5.peg.1429

2. 2-Deoxy-D-ribose-5-phosphate acetaldehyde-lyase
   2-deoxy-D-ribose 5-phosphate(2-) ⇌ acetaldehyde + Glyceraldehyde 3-phosphate  (cytosol)
   Genes: 518637.5.peg.1401 or 518637.5.peg.1814

3. Transaldolase, EC 2.2.1.2
   Glyceraldehyde 3-phosphate + Sedoheptulose 7-phosphate ⇌ D-Erythrose 4-phosphate + D-Fructose 6-phosphate  (cytosol)
   Genes: 518637.5.peg.270

4. Sedoheptulose 1,7-bisphosphate D-glyceraldehyde-3-phosphate-lyase, EC 4.1.2, 4.1.2.13
   Sedoheptulose 1,7-bisphosphate ⇌ Dihydroxyacetone phosphate + D-Erythrose 4-phosphate  (cytosol)
   Genes: 518637.5.peg.783

5. Transketolase, EC 2.2.1.1
   D-Erythrose 4-phosphate + D-xylulose 5-phosphate(2-) ⇌ D-Fructose 6-phosphate + Glyceraldehyde 3-phosphate  (cytosol)
   Genes: (518637.5.peg.1385 and 518637.5.peg.1386) or (518637.5.peg.1399 and 518637.5.peg.1400) or (518637.5.peg.2115 and 518637.5.peg.2116)

6. Transketolase, EC 2.2.1.1
   alpha-D-Ribose 5-phosphate + D-xylulose 5-phosphate(2-) ⇌ Glyceraldehyde 3-phosphate + Sedoheptulose 7-phosphate  (cytosol)
   Genes: (518637.5.peg.1385 and 518637.5.peg.1386) or (518637.5.peg.1399 and 518637.5.peg.1400) or (518637.5.peg.2115 and 518637.5.peg.2116)

7. ATPSedoheptulose 7-phosphate 1-phosphotransferase, EC 2.7.1, 2.7.1.11
   ATP + Sedoheptulose 7-phosphate → ADP + H+ + Sedoheptulose 1,7-bisphosphate  (cytosol)
   Genes: 518637.5.peg.851

8. Phosphopentomutase, EC 5.4.2, 5.4.2.2, 5.4.2.7
   alpha-D-Ribose 1-phosphate ⇌ alpha-D-Ribose 5-phosphate  (cytosol)
   Genes: 518637.5.peg.1767 or 518637.5.peg.303

9. Phosphoribosylpyrophosphate Synthetase, EC 2.7.6.1
   ATP + alpha-D-Ribose 5-phosphate ⇌ AMP + H+ + 5-Phospho-alpha-D-ribose 1-diphosphate  (cytosol)
   Genes: 518637.5.peg.1782

10. Ribose-5-Phosphate Isomerase, EC 5.3.1.6
   alpha-D-Ribose 5-phosphate ⇌ D-ribulose 5-phosphate(2-)  (cytosol)
   Genes: 518637.5.peg.461 or 518637.5.peg.81

11. Ribulose 5-Phosphate 3-Epimerase, EC 5.1.3.1
   D-ribulose 5-phosphate(2-) ⇌ D-xylulose 5-phosphate(2-)  (cytosol)
   Genes: 518637.5.peg.1085

12. 2-Deoxy-D-Ribose 1-Phosphate 1, 5-Phosphomutase Ec:5.4.2.7
   2-Deoxy-D-ribose 1-phosphate ⇌ 2-deoxy-D-ribose 5-phosphate(2-)  (cytosol)
   Genes: 518637.5.peg.1767 or 518637.5.peg.303

Genes: 518637.5.peg.1401, 518637.5.peg.1814, 518637.5.peg.1388, 518637.5.peg.1429, 518637.5.peg.783, 518637.5.peg.851, 518637.5.peg.1767, 518637.5.peg.303, 518637.5.peg.1782, 518637.5.peg.1085, 518637.5.peg.461, 518637.5.peg.81, 518637.5.peg.270, 518637.5.peg.1385, 518637.5.peg.1386, 518637.5.peg.1399, 518637.5.peg.1400, 518637.5.peg.2115, 518637.5.peg.2116